One subsystem of KBase model GCF_000007785.1, a genome-scale metabolic model of Enterococcus faecalis V583: 11 reactions and 16 genes.
The model file names no subsystems; reactions are grouped by the subsystem or pathway that their identifiers have in BiGG, VMH, KEGG or MetaCyc, so a group may be only a fragment of its pathway.

1. N-Acetyl-D-glucosamine-6-phosphate amidohydrolase, EC 3.5.1.25
   H2O + N-Acetyl-D-glucosamine 6-phosphate ⇌ Acetate + D-Glucosamine phosphate  (cytosol)
   Genes: EF3044 and EF1317

2. D-glucosamine-6-phosphate aminohydrolase (ketol isomerizing), EC 3.5.99.6
   H2O + D-Glucosamine phosphate → NH3 + D-fructose-6-phosphate  (cytosol)
   Genes: EF0466 and EF0451

3. D-Glucosamine 1-phosphate 1,6-phosphomutase, EC 5.4.2.10
   D-Glucosamine1-phosphate ⇌ D-Glucosamine phosphate  (cytosol)
   Genes: EF2425 and EF0677

4. N-Acetyl-D-glucosamine 6-phosphate 2-epimerase, EC 5.1.3.9
   N-Acetyl-D-glucosamine 6-phosphate ⇌ N-Acetylmannosamine 6-phosphate  (cytosol)
   Genes: EF0540

5. UDP-N-acetylmuramate:NADP+ oxidoreductase, EC 1.1.1.158, 1.3.1.98
   NADP + UDP-MurNAc ⇌ NADPH + H+ + UDP-N-acetylglucosamine enolpyruvate  (cytosol)
   Genes: EF2733

6. Phosphoenolpyruvate:UDP-N-acetyl-D-glucosamine 1-carboxyvinyl-transferase, EC 2.5.1.7
   UDP-N-acetylglucosamine + Phosphoenolpyruvate ⇌ Phosphate + UDP-N-acetylglucosamine enolpyruvate  (cytosol)
   Genes: EF1169 and EF2605

7. Acetyl-CoA:D-glucosamine-1-phosphate N-acetyltransferase, EC 2.3.1.157
   Acetyl-CoA + D-Glucosamine1-phosphate → CoA + H+ + N-Acetyl-D-glucosamine1-phosphate  (cytosol)
   Genes: EF0059

8. UTP:N-acetyl-alpha-D-glucosamine-1-phosphate uridylyltransferase, EC 2.7.7.23
   UTP + N-Acetyl-D-glucosamine1-phosphate ⇌ PPi + UDP-N-acetylglucosamine  (cytosol)
   Genes: EF0059

9. UDP-N-acetyl-D-glucosamine 2-epimerase, EC 3.2.1.183, 5.1.3.14
   H2O + UDP-N-acetylglucosamine → UDP + N-Acetyl-D-mannosamine  (cytosol)
   Genes: EF2917

10. UDP-N-acetyl-D-glucosamine 4-epimerase, EC 5.1.3.2, 5.1.3.7
   UDP-N-acetylglucosamine ⇌ UDP-N-acetyl-D-galactosamine  (cytosol)
   Genes: EF2783 and EF2165 and EF1070 and EF0646

11. UDP-N-acetyl-D-glucosamine 2-epimerase, EC 5.1.3.14
   UDP-N-acetylglucosamine ⇌ UDP-N-acetyl-D-mannosamine  (cytosol)
   Genes: EF2917

Subsystem: Amino sugar and nucleotide sugar metabolism